A KEGG organism pathway
Organism: Brucella abortus A13334 (Prokaryotes > Bacteria > Alphaproteobacteria > Brucella) (part 3 of 8)
Genes are placed on KEGG's reference pathway by orthology. The organism may not use every step.

Reaction sequence 29
3. Precursor Z <=> Molybdopterin. Precursor Z + 2 Thiocarboxy-[sulfur-carrier protein] <=> Molybdopterin + 2 Sulfur-carrier protein (R09395, EC 2.8.1.12). Catalysed by molybdopterin synthase catalytic subunit: BAA13334_I02853.
4. Molybdopterin <=> Adenylated molybdopterin. ATP + Molybdopterin <=> Diphosphate + Adenylated molybdopterin (R09726, EC 2.7.7.75). Catalysed by molybdopterin adenylyltransferase: BAA13334_II01381.
5. Adenylated molybdopterin <=> Molybdoenzyme molybdenum cofactor. Adenylated molybdopterin + Molybdate <=> Molybdoenzyme molybdenum cofactor + AMP + H2O (R09735, EC 2.10.1.1). Catalysed by molybdopterin molybdotransferase: BAA13334_I02150.

Reaction sequence 30
1. D-Fructose 6-phosphate <=> D-Mannose 6-phosphate. D-Mannose 6-phosphate <=> D-Fructose 6-phosphate (R00772, EC 5.3.1.8). Catalysed by mannose-1-phosphate guanylyltransferase / mannose-6-phosphate isomerase: BAA13334_II01558; mannose-6-phosphate isomerase: BAA13334_I03085.
2. D-Mannose 6-phosphate <=> D-Mannose 1-phosphate (R01818, EC 5.4.2.8). Catalysed by phosphomannomutase: BAA13334_I03087, BAA13334_II01557.
3. D-Mannose 1-phosphate <=> GDP-mannose. GTP + D-Mannose 1-phosphate <=> Diphosphate + GDP-mannose (R00885, EC 2.7.7.13). Catalysed by mannose-1-phosphate guanylyltransferase: BAA13334_I03086; mannose-1-phosphate guanylyltransferase / mannose-6-phosphate isomerase: BAA13334_II01558.
4. GDP-mannose <=> GDP-4-dehydro-6-deoxy-D-mannose. GDP-mannose <=> GDP-4-dehydro-6-deoxy-D-mannose + H2O (R00888, EC 4.2.1.47). Catalysed by GDPmannose 4,6-dehydratase: BAA13334_I03104.
5. GDP-4-dehydro-6-deoxy-D-mannose <=> GDP-4-amino-4,6-dideoxy-alpha-D-mannose. GDP-4-amino-4,6-dideoxy-alpha-D-mannose + 2-Oxoglutarate <=> GDP-4-dehydro-6-deoxy-D-mannose + L-Glutamate (R10460, EC 2.6.1.102). Catalysed by perosamine synthetase: BAA13334_I03105.

Reaction sequence 31
1. L-Glutamate <=> 4-Aminobutanoate. L-Glutamate <=> 4-Aminobutanoate + CO2 (R00261, EC 4.1.1.15). Catalysed by glutamate decarboxylase: BAA13334_II01570, BAA13334_II01572.
2. 4-Aminobutanoate <=> Succinate semialdehyde. 4-Aminobutanoate + Pyruvate <=> Succinate semialdehyde + L-Alanine (R10178, EC 2.6.1.96). Catalysed by 4-aminobutyrate---pyruvate transaminase: BAA13334_I00160.
3. Succinate semialdehyde <=> Succinate. Succinate semialdehyde + NAD+ + H2O <=> Succinate + NADH + H+ (R00713, EC 1.2.1.16). Catalysed by succinate-semialdehyde dehydrogenase / glutarate-semialdehyde dehydrogenase: BAA13334_I01356, BAA13334_II00006, BAA13334_II01508. Alternatively: Succinate semialdehyde + NADP+ + H2O <=> Succinate + NADPH + H+ (R00714, EC 1.2.1.16, 1.2.1.79). Catalysed by succinate-semialdehyde dehydrogenase / glutarate-semialdehyde dehydrogenase: BAA13334_I01356, BAA13334_II00006, BAA13334_II01508.

Reaction sequence 32
1. IMP <=> N6-(1,2-Dicarboxyethyl)-AMP. GTP + IMP + L-Aspartate <=> GDP + Orthophosphate + N6-(1,2-Dicarboxyethyl)-AMP (R01135, EC 6.3.4.4). Catalysed by adenylosuccinate synthase: BAA13334_I01297.
2. N6-(1,2-Dicarboxyethyl)-AMP <=> AMP. N6-(1,2-Dicarboxyethyl)-AMP <=> Fumarate + AMP (R01083, EC 4.3.2.2). Catalysed by adenylosuccinate lyase: BAA13334_I02611.
3. AMP <=> ADP. ATP + AMP <=> 2 ADP (R00127, EC 2.7.4.3). Catalysed by adenylate kinase: BAA13334_I02034.
4. ADP <=> ATP. ATP + NDP <=> ADP + Nucleoside triphosphate (R00331, EC 2.7.4.6). Catalysed by nucleoside-diphosphate kinase: BAA13334_I02855.

Reaction sequence 33 (genes listed for only part of it)
1. D-Fructose 6-phosphate + D-Glyceraldehyde 3-phosphate <=> D-Erythrose 4-phosphate + D-Xylulose 5-phosphate (R01067, EC 2.2.1.1). Catalysed by transketolase: BAA13334_I01220.
2. D-Erythrose 4-phosphate + D-Fructose 6-phosphate <=> Sedoheptulose 7-phosphate + D-Glyceraldehyde 3-phosphate. Sedoheptulose 7-phosphate + D-Glyceraldehyde 3-phosphate <=> D-Erythrose 4-phosphate + D-Fructose 6-phosphate (R08575, EC 2.2.1.2). Catalysed by transaldolase: BAA13334_I01101.
3. Sedoheptulose 7-phosphate + D-Glyceraldehyde 3-phosphate <=> D-Ribose 5-phosphate + D-Xylulose 5-phosphate (R01641, EC 2.2.1.1). Catalysed by transketolase: BAA13334_I01220.
4. D-Xylulose 5-phosphate <=> D-Ribulose 5-phosphate. D-Ribulose 5-phosphate <=> D-Xylulose 5-phosphate (R01529, EC 5.1.3.1). Catalysed by ribulose-phosphate 3-epimerase: BAA13334_I02609.
5. D-Ribulose 5-phosphate <=> D-Ribose 5-phosphate. Reaction R01056. No gene is listed for this step.

Reaction sequence 34
1. Sulfate <=> Adenylyl sulfate. ATP + Sulfate <=> Diphosphate + Adenylyl sulfate (R00529, EC 2.7.7.4). Catalysed by bifunctional enzyme CysN/CysC: BAA13334_I00157; sulfate adenylyltransferase subunit 2: BAA13334_I00158.
2. Adenylyl sulfate <=> 3'-Phosphoadenylyl sulfate. ATP + Adenylyl sulfate <=> ADP + 3'-Phosphoadenylyl sulfate (R00509, EC 2.7.1.25). Catalysed by bifunctional enzyme CysN/CysC: BAA13334_I00157.
3. 3'-Phosphoadenylyl sulfate <=> Sulfite. Thioredoxin + 3'-Phosphoadenylyl sulfate <=> Thioredoxin disulfide + Sulfite + Adenosine 3',5'-bisphosphate (R02021, EC 1.8.4.8). Catalysed by phosphoadenosine phosphosulfate reductase: BAA13334_I00176.
4. Sulfite <=> Hydrogen sulfide. Hydrogen sulfide + 3 NADP+ + 3 H2O <=> Sulfite + 3 NADPH + 3 H+ (R00858, EC 1.8.1.2). Catalysed by sulfite reductase (NADPH) flavoprotein alpha-component: BAA13334_II00582; sulfite reductase (NADPH) hemoprotein beta-component: BAA13334_I00178.

Reaction sequence 35
1. Glycine + Lipoylprotein <=> [Protein]-S8-aminomethyldihydrolipoyllysine + CO2 (R03425, EC 1.4.4.2). Catalysed by glycine cleavage system P protein (glycine dehydrogenase): BAA13334_II01037.
2. [Protein]-S8-aminomethyldihydrolipoyllysine + Tetrahydrofolate <=> Dihydrolipoylprotein + 5,10-Methylenetetrahydrofolate + Ammonia (R04125, EC 2.1.2.10). Catalysed by glycine cleavage system T protein (aminomethyltransferase): BAA13334_II01033.
3. Dihydrolipoylprotein <=> Lipoylprotein. Dihydrolipoylprotein + NAD+ <=> Lipoylprotein + NADH + H+ (R03815, EC 1.8.1.4). Catalysed by dihydrolipoyl dehydrogenase: BAA13334_I00923, BAA13334_I02174, BAA13334_II01340.
4. From the substrate of step 2: Glycine + Tetrahydrofolate <=> Ammonia + 5,10-Methylenetetrahydrofolate. Glycine + Tetrahydrofolate + NAD+ <=> 5,10-Methylenetetrahydrofolate + Ammonia + CO2 + NADH + H+ (R01221, EC 1.4.1.27). Catalysed by glycine cleavage system P protein (glycine dehydrogenase): BAA13334_II01037; dihydrolipoyl dehydrogenase: BAA13334_I00923, BAA13334_I02174, BAA13334_II01340; glycine cleavage system T protein (aminomethyltransferase): BAA13334_II01033; glycine cleavage system H protein: BAA13334_II01034.

Reaction sequence 36
1. 3-Methyl-2-oxobutanoic acid + Acetyl-CoA <=> alpha-Isopropylmalate. alpha-Isopropylmalate + CoA <=> Acetyl-CoA + 3-Methyl-2-oxobutanoic acid + H2O (R01213, EC 2.3.3.13). Catalysed by 2-isopropylmalate synthase: BAA13334_I01464, BAA13334_I02879.
2. alpha-Isopropylmalate => (2R,3S)-3-Isopropylmalate. alpha-Isopropylmalate <=> 2-Isopropylmaleate + H2O (R03968, EC 4.2.1.33). Catalysed by 3-isopropylmalate/(R)-2-methylmalate dehydratase large subunit: BAA13334_I00942; 3-isopropylmalate/(R)-2-methylmalate dehydratase small subunit: BAA13334_II00797. Then: (2R,3S)-3-Isopropylmalate <=> 2-Isopropylmaleate + H2O (R04001, EC 4.2.1.33). Catalysed by 3-isopropylmalate/(R)-2-methylmalate dehydratase large subunit: BAA13334_I00942; 3-isopropylmalate/(R)-2-methylmalate dehydratase small subunit: BAA13334_II00797.
3. (2R,3S)-3-Isopropylmalate <=> 4-Methyl-2-oxopentanoate. (2R,3S)-3-Isopropylmalate + NAD+ <=> (2S)-2-Isopropyl-3-oxosuccinate + NADH + H+ (R04426, EC 1.1.1.85). Catalysed by 3-isopropylmalate dehydrogenase: BAA13334_II00785. Then: 4-Methyl-2-oxopentanoate + CO2 <=> (2S)-2-Isopropyl-3-oxosuccinate (R01652). Non-enzymatic.

Reaction sequence 37
1. GMP <=> Guanosine. GMP + H2O <=> Guanosine + Orthophosphate (R01227, EC 3.1.3.5). Catalysed by 5'/3'-nucleotidase: BAA13334_I02557.
2. Guanosine <=> Guanine. Guanosine + Orthophosphate <=> Guanine + alpha-D-Ribose 1-phosphate (R02147, EC 2.4.2.1). Catalysed by purine-nucleoside/S-methyl-5'-thioadenosine phosphorylase / adenosine deaminase: BAA13334_I01526.
3. Guanine <=> Xanthine. Guanine + H2O <=> Xanthine + Ammonia (R01676, EC 3.5.4.3). Catalysed by guanine deaminase: BAA13334_I03352.
4. Xanthine <=> Urate. Reaction R02103 (BAA13334_I03363, BAA13334_I03361), as in step 7 of reaction sequence 19.

Reaction sequence 38
1. 3-Phospho-D-glycerate <=> 3-Phosphonooxypyruvate. 3-Phospho-D-glycerate + NAD+ <=> 3-Phosphonooxypyruvate + NADH + H+ (R01513, EC 1.1.1.95). Catalysed by D-3-phosphoglycerate dehydrogenase / 2-oxoglutarate reductase: BAA13334_I01294, BAA13334_II01444.
2. 3-Phosphonooxypyruvate <=> O-Phospho-L-serine. O-Phospho-L-serine + 2-Oxoglutarate <=> 3-Phosphonooxypyruvate + L-Glutamate (R04173, EC 2.6.1.52). Catalysed by phosphoserine aminotransferase: BAA13334_I01288.
3. O-Phospho-L-serine <=> L-Serine. O-Phospho-L-serine + H2O <=> L-Serine + Orthophosphate (R00582, EC 3.1.3.3). Catalysed by phosphoserine phosphatase: BAA13334_I01753.

Reaction sequence 39
1. L-Glutamate <=> L-Glutamyl 5-phosphate. ATP + L-Glutamate <=> ADP + L-Glutamyl 5-phosphate (R00239, EC 2.7.2.11). Catalysed by glutamate 5-kinase: BAA13334_I01033.
2. L-Glutamyl 5-phosphate <=> L-Glutamate 5-semialdehyde. L-Glutamate 5-semialdehyde + Orthophosphate + NADP+ <=> L-Glutamyl 5-phosphate + NADPH + H+ (R03313, EC 1.2.1.41). Catalysed by glutamate-5-semialdehyde dehydrogenase: BAA13334_I01035.
3. L-Glutamate 5-semialdehyde <=> (S)-1-Pyrroline-5-carboxylate. L-Glutamate 5-semialdehyde <=> (S)-1-Pyrroline-5-carboxylate + H2O (R03314). Non-enzymatic.
4. (S)-1-Pyrroline-5-carboxylate <=> L-Proline. L-Proline + NADP+ <=> (S)-1-Pyrroline-5-carboxylate + NADPH + H+ (R01251, EC 1.5.1.2). Catalysed by pyrroline-5-carboxylate reductase: BAA13334_II00945.

Reaction sequence 40
1. alpha-D-Glucose <=> alpha-D-Glucose 6-phosphate. ATP + alpha-D-Glucose <=> ADP + alpha-D-Glucose 6-phosphate (R01786, EC 2.7.1.2). Catalysed by glucokinase: BAA13334_II01788.
2. alpha-D-Glucose 6-phosphate <=> D-Glucose 1-phosphate. D-Glucose 1-phosphate <=> alpha-D-Glucose 6-phosphate (R00959, EC 5.4.2.2). Catalysed by phosphoglucomutase: BAA13334_I00383.
3. D-Glucose 1-phosphate <=> UDP-glucose. UTP + D-Glucose 1-phosphate <=> Diphosphate + UDP-glucose (R00289, EC 2.7.7.9). Catalysed by UTP--glucose-1-phosphate uridylyltransferase: BAA13334_II00321.

Reaction sequence 41
1. Choline <=> Betaine aldehyde. Choline + Acceptor <=> Betaine aldehyde + Reduced acceptor (R01025, EC 1.1.99.1). Catalysed by choline dehydrogenase: BAA13334_I03067.
2. Betaine aldehyde <=> Betaine. Betaine aldehyde + NAD+ + H2O <=> Betaine + NADH + 2 H+ (R02565, EC 1.2.1.8). Catalysed by betaine-aldehyde dehydrogenase: BAA13334_I03068. Alternatively: Betaine aldehyde + NADP+ + H2O <=> Betaine + NADPH + 2 H+ (R02566, EC 1.2.1.8). Catalysed by betaine-aldehyde dehydrogenase: BAA13334_I03068.

Reaction sequence 42
1. Phosphatidylethanolamine <=> Phosphatidyl-N-methylethanolamine. S-Adenosyl-L-methionine + Phosphatidylethanolamine <=> S-Adenosyl-L-homocysteine + Phosphatidyl-N-methylethanolamine (R02056, EC 2.1.1.17). Catalysed by phosphatidylethanolamine/phosphatidyl-N-methylethanolamine N-methyltransferase: BAA13334_I00574.
2. Phosphatidyl-N-methylethanolamine <=> Phosphatidyl-N-dimethylethanolamine. S-Adenosyl-L-methionine + Phosphatidyl-N-methylethanolamine <=> S-Adenosyl-L-homocysteine + Phosphatidyl-N-dimethylethanolamine (R03424, EC 2.1.1.71). Catalysed by phosphatidylethanolamine/phosphatidyl-N-methylethanolamine N-methyltransferase: BAA13334_I00574.
3. Phosphatidyl-N-dimethylethanolamine <=> Phosphatidylcholine. S-Adenosyl-L-methionine + Phosphatidyl-N-dimethylethanolamine <=> S-Adenosyl-L-homocysteine + Phosphatidylcholine (R01320, EC 2.1.1.71). Catalysed by phosphatidylethanolamine/phosphatidyl-N-methylethanolamine N-methyltransferase: BAA13334_I00574.

Reaction sequence 43
1. Phosphatidate <=> CDP-diacylglycerol. CTP + Phosphatidate <=> Diphosphate + CDP-diacylglycerol (R01799, EC 2.7.7.41). Catalysed by phosphatidate cytidylyltransferase: BAA13334_I02130.
2. CDP-diacylglycerol <=> Phosphatidylserine. CDP-diacylglycerol + L-Serine <=> CMP + Phosphatidylserine (R01800, EC 2.7.8.8). Catalysed by CDP-diacylglycerol---serine O-phosphatidyltransferase: BAA13334_I03218.
3. Phosphatidylserine <=> Phosphatidylethanolamine. Phosphatidylserine <=> Phosphatidylethanolamine + CO2 (R02055, EC 4.1.1.65). Catalysed by phosphatidylserine decarboxylase: BAA13334_I03219.

Reaction sequence 44
1. Carbamoyl phosphate + L-Ornithine <=> L-Citrulline. Carbamoyl phosphate + L-Ornithine <=> Orthophosphate + L-Citrulline (R01398, EC 2.1.3.3). Catalysed by ornithine carbamoyltransferase: BAA13334_I03438.
2. L-Citrulline + L-Aspartate <=> N-(L-Arginino)succinate. ATP + L-Citrulline + L-Aspartate <=> AMP + Diphosphate + N-(L-Arginino)succinate (R01954, EC 6.3.4.5). Catalysed by argininosuccinate synthase: BAA13334_I00356.
3. N-(L-Arginino)succinate <=> L-Arginine + Fumarate. N-(L-Arginino)succinate <=> Fumarate + L-Arginine (R01086, EC 4.3.2.1). Catalysed by argininosuccinate lyase: BAA13334_I00822.

Reaction sequence 45
1. UDP-glucose <=> UDP-glucuronate. UDP-glucose + H2O + 2 NAD+ <=> UDP-glucuronate + 2 NADH + 2 H+ (R00286, EC 1.1.1.22). Catalysed by UDPglucose 6-dehydrogenase: BAA13334_II01312.
2. UDP-glucuronate <=> UDP-D-xylose. UDP-glucuronate <=> UDP-D-xylose + CO2 (R01384, EC 4.1.1.35). Catalysed by UDP-glucuronate decarboxylase: BAA13334_II01315.
3. UDP-D-xylose <=> UDP-L-arabinose. UDP-L-arabinose <=> UDP-D-xylose (R01473, EC 5.1.3.5). Catalysed by UDP-arabinose 4-epimerase: BAA13334_II01314.

Reaction sequence 46
1. L-Serine <=> O-Acetyl-L-serine. L-Serine + Acetyl-CoA <=> O-Acetyl-L-serine + CoA (R00586, EC 2.3.1.30). Catalysed by serine O-acetyltransferase: BAA13334_I01968.
2. O-Acetyl-L-serine + Hydrogen sulfide <=> L-Cysteine. O-Acetyl-L-serine + Hydrogen sulfide <=> L-Cysteine + Acetate (R00897, EC 2.5.1.47). Catalysed by cysteine synthase: BAA13334_I02296.

Reaction sequence 47
1. L-Arginine <=> L-Ornithine. L-Arginine + H2O <=> L-Ornithine + Urea (R00551, EC 3.5.3.1). Catalysed by arginase: BAA13334_II00770.
2. L-Ornithine <=> Putrescine. L-Ornithine <=> Putrescine + CO2 (R00670, EC 4.1.1.17). Catalysed by ornithine decarboxylase: BAA13334_II00368.

Reaction sequence 48
1. L-Glutamate <=> gamma-L-Glutamyl-L-cysteine. ATP + L-Glutamate + L-Cysteine <=> ADP + Orthophosphate + gamma-L-Glutamyl-L-cysteine (R00894, EC 6.3.2.2). Catalysed by glutamate---cysteine ligase: BAA13334_II00974.
2. gamma-L-Glutamyl-L-cysteine <=> Glutathione. ATP + gamma-L-Glutamyl-L-cysteine + Glycine <=> ADP + Orthophosphate + Glutathione (R00497, EC 6.3.2.3). Catalysed by glutathione synthase: BAA13334_I00566.

Reaction sequence 49
1. (S)-Malate <=> Pyruvate + CO2. (S)-Malate + NADP+ <=> Pyruvate + CO2 + NADPH + H+ (R00216, EC 1.1.1.40). Catalysed by malate dehydrogenase (oxaloacetate-decarboxylating)(NADP+): BAA13334_I00233, BAA13334_I00234, BAA13334_I02351.
2. Pyruvate <=> Phosphoenolpyruvate. ATP + Pyruvate + Orthophosphate <=> AMP + Phosphoenolpyruvate + Diphosphate (R00206, EC 2.7.9.1). Catalysed by pyruvate, orthophosphate dikinase: BAA13334_I03129.

Reaction sequence 50 (genes listed for only part of it)
1. Octanoyl-[acp] <=> [Lipoyl-carrier protein E2]-N6-octanoyl-L-lysine. Reaction R12427. No gene is listed for this step.
2. [Lipoyl-carrier protein E2]-N6-octanoyl-L-lysine <=> Enzyme N6-(dihydrolipoyl)lysine. [Lipoyl-carrier protein E2]-N6-octanoyl-L-lysine + [Fe-S] cluster scaffold protein carrying a [4Fe-4S]2+ cluster + 2 S-Adenosyl-L-methionine + 2 Reduced [2Fe-2S] ferredoxin + 8 H+ <=> Enzyme N6-(dihydrolipoyl)lysine + [Fe-S] cluster scaffold protein + 2 Hydrogen sulfide + 4 Fe2+ + 2 L-Methionine + 2 5'-Deoxyadenosine + 2 Oxidized [2Fe-2S] ferredoxin (R12423, EC 2.8.1.8). Catalysed by lipoyl synthase: BAA13334_I02178.
3. From the substrate of step 1: Octanoyl-[acp] <=> [Glycine cleavage system H]-N6-octanoyl-L-lysine. Reaction R12428. No gene is listed for this step.
4. [Glycine cleavage system H]-N6-octanoyl-L-lysine <=> Dihydrolipoylprotein. [Glycine cleavage system H]-N6-octanoyl-L-lysine + [Fe-S] cluster scaffold protein carrying a [4Fe-4S]2+ cluster + 2 S-Adenosyl-L-methionine + 2 Reduced [2Fe-2S] ferredoxin + 8 H+ <=> Dihydrolipoylprotein + [Fe-S] cluster scaffold protein + 2 Hydrogen sulfide + 4 Fe2+ + 2 L-Methionine + 2 5'-Deoxyadenosine + 2 Oxidized [2Fe-2S] ferredoxin (R12424, EC 2.8.1.8). Catalysed by lipoyl synthase: BAA13334_I02178.

Reaction sequence 51
1. L-Proline <=> (S)-1-Pyrroline-5-carboxylate. L-Proline + Quinone <=> (S)-1-Pyrroline-5-carboxylate + Hydroquinone (R01253, EC 1.5.5.2). Catalysed by RHH-type transcriptional regulator, proline utilization regulon repressor / proline dehydrogenase / delta 1-pyrroline-5-carboxylate dehydrogenase: BAA13334_II01041.
2. (S)-1-Pyrroline-5-carboxylate <=> L-Glutamate 5-semialdehyde. L-Glutamate 5-semialdehyde <=> (S)-1-Pyrroline-5-carboxylate + H2O (R03314). Non-enzymatic.
3. L-Glutamate 5-semialdehyde <=> L-Glutamate. L-Glutamate 5-semialdehyde + NADP+ + H2O <=> L-Glutamate + NADPH + H+ (R13148, EC 1.2.1.88). Catalysed by RHH-type transcriptional regulator, proline utilization regulon repressor / proline dehydrogenase / delta 1-pyrroline-5-carboxylate dehydrogenase: BAA13334_II01041.

Reaction sequence 52 (genes listed for only part of it)
1. Palmitoyl-CoA <=> trans-Hexadec-2-enoyl-CoA. Palmitoyl-CoA + FAD <=> trans-Hexadec-2-enoyl-CoA + FADH2 (R01279, EC 1.3.8.7). Catalysed by acyl-CoA dehydrogenase: BAA13334_II00920.
2. trans-Hexadec-2-enoyl-CoA <=> (S)-3-Hydroxyhexadecanoyl-CoA. (S)-3-Hydroxyhexadecanoyl-CoA <=> trans-Hexadec-2-enoyl-CoA + H2O (R04738, EC 4.2.1.17). Catalysed by enoyl-CoA hydratase: BAA13334_I00477, BAA13334_II00023; 3-hydroxyacyl-CoA dehydrogenase / enoyl-CoA hydratase / 3-hydroxybutyryl-CoA epimerase: BAA13334_II00927.
3. (S)-3-Hydroxyhexadecanoyl-CoA <=> 3-Oxopalmitoyl-CoA. (S)-3-Hydroxyhexadecanoyl-CoA + NAD+ <=> 3-Oxopalmitoyl-CoA + NADH + H+ (R04737, EC 1.1.1.35). Catalysed by 3-hydroxyacyl-CoA dehydrogenase / enoyl-CoA hydratase / 3-hydroxybutyryl-CoA epimerase: BAA13334_II00927.
4. 3-Oxopalmitoyl-CoA <=> Tetradecanoyl-CoA + Acetyl-CoA. Reaction R03991. No gene is listed for this step.
5. Tetradecanoyl-CoA <=> trans-Tetradec-2-enoyl-CoA. Tetradecanoyl-CoA + FAD <=> trans-Tetradec-2-enoyl-CoA + FADH2 (R03990, EC 1.3.8.7). Catalysed by acyl-CoA dehydrogenase: BAA13334_II00920.
6. trans-Tetradec-2-enoyl-CoA <=> (S)-3-Hydroxytetradecanoyl-CoA. (S)-3-Hydroxytetradecanoyl-CoA <=> trans-Tetradec-2-enoyl-CoA + H2O (R04740, EC 4.2.1.17). Catalysed by enoyl-CoA hydratase: BAA13334_I00477, BAA13334_II00023; 3-hydroxyacyl-CoA dehydrogenase / enoyl-CoA hydratase / 3-hydroxybutyryl-CoA epimerase: BAA13334_II00927.
7. (S)-3-Hydroxytetradecanoyl-CoA <=> 3-Oxotetradecanoyl-CoA. (S)-3-Hydroxytetradecanoyl-CoA + NAD+ <=> 3-Oxotetradecanoyl-CoA + NADH (R04739, EC 1.1.1.35). Catalysed by 3-hydroxyacyl-CoA dehydrogenase / enoyl-CoA hydratase / 3-hydroxybutyryl-CoA epimerase: BAA13334_II00927.
8. 3-Oxotetradecanoyl-CoA <=> Lauroyl-CoA + Acetyl-CoA. Reaction R03858. No gene is listed for this step.
9. Lauroyl-CoA <=> 2-trans-Dodecenoyl-CoA. Lauroyl-CoA + FAD <=> 2-trans-Dodecenoyl-CoA + FADH2 (R03857, EC 1.3.8.7). Catalysed by acyl-CoA dehydrogenase: BAA13334_II00920.
10. 2-trans-Dodecenoyl-CoA <=> (S)-3-Hydroxydodecanoyl-CoA. (S)-3-Hydroxydodecanoyl-CoA <=> 2-trans-Dodecenoyl-CoA + H2O (R04170, EC 4.2.1.17). Catalysed by enoyl-CoA hydratase: BAA13334_I00477, BAA13334_II00023; 3-hydroxyacyl-CoA dehydrogenase / enoyl-CoA hydratase / 3-hydroxybutyryl-CoA epimerase: BAA13334_II00927.
11. (S)-3-Hydroxydodecanoyl-CoA <=> 3-Oxododecanoyl-CoA. (S)-3-Hydroxydodecanoyl-CoA + NAD+ <=> 3-Oxododecanoyl-CoA + NADH + H+ (R04741, EC 1.1.1.35). Catalysed by 3-hydroxyacyl-CoA dehydrogenase / enoyl-CoA hydratase / 3-hydroxybutyryl-CoA epimerase: BAA13334_II00927.
12. 3-Oxododecanoyl-CoA <=> Decanoyl-CoA + Acetyl-CoA. Reaction R04742. No gene is listed for this step.
13. Decanoyl-CoA <=> trans-Dec-2-enoyl-CoA. Decanoyl-CoA + FAD <=> trans-Dec-2-enoyl-CoA + FADH2 (R04754, EC 1.3.8.7). Catalysed by acyl-CoA dehydrogenase: BAA13334_II00920.
14. trans-Dec-2-enoyl-CoA <=> (S)-Hydroxydecanoyl-CoA. (S)-Hydroxydecanoyl-CoA <=> trans-Dec-2-enoyl-CoA + H2O (R04744, EC 4.2.1.17). Catalysed by enoyl-CoA hydratase: BAA13334_I00477, BAA13334_II00023; 3-hydroxyacyl-CoA dehydrogenase / enoyl-CoA hydratase / 3-hydroxybutyryl-CoA epimerase: BAA13334_II00927.
15. (S)-Hydroxydecanoyl-CoA <=> 3-Oxodecanoyl-CoA. Reaction R04743. No gene is listed for this step.
16. 3-Oxodecanoyl-CoA <=> Octanoyl-CoA + Acetyl-CoA. Reaction R03778. No gene is listed for this step.
17. Octanoyl-CoA <=> trans-Oct-2-enoyl-CoA. Octanoyl-CoA + FAD <=> trans-Oct-2-enoyl-CoA + FADH2 (R03777, EC 1.3.8.7). Catalysed by acyl-CoA dehydrogenase: BAA13334_II00920.
18. trans-Oct-2-enoyl-CoA <=> (S)-3-Hydroxyoctanoyl-CoA. (S)-3-Hydroxyoctanoyl-CoA <=> trans-Oct-2-enoyl-CoA + H2O (R04746, EC 4.2.1.17). Catalysed by enoyl-CoA hydratase: BAA13334_I00477, BAA13334_II00023; 3-hydroxyacyl-CoA dehydrogenase / enoyl-CoA hydratase / 3-hydroxybutyryl-CoA epimerase: BAA13334_II00927.
19. (S)-3-Hydroxyoctanoyl-CoA <=> 3-Oxooctanoyl-CoA. (S)-3-Hydroxyoctanoyl-CoA + NAD+ <=> 3-Oxooctanoyl-CoA + NADH + H+ (R04745, EC 1.1.1.35). Catalysed by 3-hydroxyacyl-CoA dehydrogenase / enoyl-CoA hydratase / 3-hydroxybutyryl-CoA epimerase: BAA13334_II00927.
20. 3-Oxooctanoyl-CoA <=> Hexanoyl-CoA + Acetyl-CoA. Reaction R04747. No gene is listed for this step.
21. Hexanoyl-CoA <=> trans-Hex-2-enoyl-CoA. Hexanoyl-CoA + FAD <=> trans-Hex-2-enoyl-CoA + FADH2 (R04751, EC 1.3.8.1, 1.3.8.7). Catalysed by butyryl-CoA dehydrogenase: BAA13334_II01457; acyl-CoA dehydrogenase: BAA13334_II00920.
22. trans-Hex-2-enoyl-CoA <=> (S)-Hydroxyhexanoyl-CoA. (S)-Hydroxyhexanoyl-CoA <=> trans-Hex-2-enoyl-CoA + H2O (R04749, EC 4.2.1.17). Catalysed by enoyl-CoA hydratase: BAA13334_I00477, BAA13334_II00023; 3-hydroxyacyl-CoA dehydrogenase / enoyl-CoA hydratase / 3-hydroxybutyryl-CoA epimerase: BAA13334_II00927.
23. (S)-Hydroxyhexanoyl-CoA <=> 3-Oxohexanoyl-CoA. (S)-Hydroxyhexanoyl-CoA + NAD+ <=> 3-Oxohexanoyl-CoA + NADH + H+ (R04748, EC 1.1.1.35). Catalysed by 3-hydroxyacyl-CoA dehydrogenase / enoyl-CoA hydratase / 3-hydroxybutyryl-CoA epimerase: BAA13334_II00927.
24. 3-Oxohexanoyl-CoA <=> Butanoyl-CoA + Acetyl-CoA. Acetyl-CoA + Butanoyl-CoA <=> CoA + 3-Oxohexanoyl-CoA (R01177, EC 2.3.1.9). Catalysed by acetyl-CoA C-acetyltransferase: BAA13334_I01150, BAA13334_II00925, BAA13334_II01454.
25. Butanoyl-CoA <=> Crotonoyl-CoA. Butanoyl-CoA + FAD <=> FADH2 + Crotonoyl-CoA (R01175, EC 1.3.8.1, 1.3.8.7). Catalysed by butyryl-CoA dehydrogenase: BAA13334_II01457; acyl-CoA dehydrogenase: BAA13334_II00920.
26. Crotonoyl-CoA <=> (S)-3-Hydroxybutanoyl-CoA. (S)-3-Hydroxybutanoyl-CoA <=> Crotonoyl-CoA + H2O (R03026, EC 4.2.1.150, 4.2.1.17). Catalysed by enoyl-CoA hydratase: BAA13334_I00477, BAA13334_II00023; short-chain-enoyl-CoA hydratase: BAA13334_I00723; 3-hydroxyacyl-CoA dehydrogenase / enoyl-CoA hydratase / 3-hydroxybutyryl-CoA epimerase: BAA13334_II00927.
27. (S)-3-Hydroxybutanoyl-CoA <=> Acetoacetyl-CoA. (S)-3-Hydroxybutanoyl-CoA + NAD+ <=> Acetoacetyl-CoA + NADH + H+ (R01975, EC 1.1.1.35). Catalysed by 3-hydroxyacyl-CoA dehydrogenase / enoyl-CoA hydratase / 3-hydroxybutyryl-CoA epimerase: BAA13334_II00927.
28. Acetoacetyl-CoA <=> Acetyl-CoA. 2 Acetyl-CoA <=> CoA + Acetoacetyl-CoA (R00238, EC 2.3.1.9). Catalysed by acetyl-CoA C-acetyltransferase: BAA13334_I01150, BAA13334_II00925, BAA13334_II01454.

Reaction sequence 53 (genes listed for only part of it)
1. Uroporphyrinogen III <=> Precorrin 2. 2 S-Adenosyl-L-methionine + Uroporphyrinogen III <=> 2 S-Adenosyl-L-homocysteine + Precorrin 2 (R03194, EC 2.1.1.107). Catalysed by uroporphyrin-III C-methyltransferase / precorrin-2 dehydrogenase / sirohydrochlorin ferrochelatase: BAA13334_I00183; uroporphyrin-III C-methyltransferase: BAA13334_I01906.
2. Precorrin 2 <=> Sirohydrochlorin. Precorrin 2 + NAD+ <=> Sirohydrochlorin + NADH + H+ (R03947, EC 1.3.1.76). Catalysed by uroporphyrin-III C-methyltransferase / precorrin-2 dehydrogenase / sirohydrochlorin ferrochelatase: BAA13334_I00183.
3. Sirohydrochlorin <=> Cobalt-sirohydrochlorin. Reaction R05807. No gene is listed for this step.
4. Cobalt-sirohydrochlorin <=> Cobalt-factor III. Cobalt-sirohydrochlorin + S-Adenosyl-L-methionine <=> Cobalt-factor III + S-Adenosyl-L-homocysteine (R05808, EC 2.1.1.151). Catalysed by precorrin-2/cobalt-factor-2 C20-methyltransferase: BAA13334_I01926.
5. Cobalt-factor III <=> Cobalt-precorrin 4. S-Adenosyl-L-methionine + Cobalt-factor III + Reduced acceptor <=> S-Adenosyl-L-homocysteine + Cobalt-precorrin 4 + Acceptor (R11580, EC 2.1.1.272). Catalysed by precorrin-3B C17-methyltransferase / cobalt-factor III methyltransferase: BAA13334_I01900; cobalt-precorrin 5A hydrolase / cobalt-factor III methyltransferase / precorrin-3B C17-methyltransferase: BAA13334_I01925.
6. Cobalt-precorrin 4 <=> Cobalt-precorrin 5A. Cobalt-precorrin 4 + S-Adenosyl-L-methionine <=> Cobalt-precorrin 5A + S-Adenosyl-L-homocysteine (R05810, EC 2.1.1.271). Catalysed by precorrin-4/cobalt-precorrin-4 C11-methyltransferase: BAA13334_I01901.
7. Cobalt-precorrin 5A <=> Cobalt-precorrin 5B. Cobalt-precorrin 5A + H2O <=> Cobalt-precorrin 5B + Acetaldehyde (R07772, EC 3.7.1.12). Catalysed by cobalt-precorrin 5A hydrolase / cobalt-factor III methyltransferase / precorrin-3B C17-methyltransferase: BAA13334_I01925.
8. Cobalt-precorrin 5B <=> Cobalt-precorrin 6. Cobalt-precorrin 5B + S-Adenosyl-L-methionine <=> Cobalt-precorrin 6 + S-Adenosyl-L-homocysteine (R07773, EC 2.1.1.195). Catalysed by cobalt-precorrin-5B (C1)-methyltransferase: BAA13334_I01905.
9. Cobalt-precorrin 6 <=> Cobalt-dihydro-precorrin 6. Cobalt-precorrin 6 + NADH + H+ <=> Cobalt-dihydro-precorrin 6 + NAD+ (R05812, EC 1.3.1.106). Catalysed by precorrin-6A/cobalt-precorrin-6A reductase: BAA13334_I01904.
10. Cobalt-dihydro-precorrin 6 <=> Cobalt-precorrin 7. Cobalt-dihydro-precorrin 6 + S-Adenosyl-L-methionine <=> Cobalt-precorrin 7 + S-Adenosyl-L-homocysteine + CO2 (R07774, EC 2.1.1.196). Catalysed by precorrin-6B C5,15-methyltransferase / cobalt-precorrin-6B C5,C15-methyltransferase: BAA13334_I01931.
11. Cobalt-precorrin 7 <=> Cobalt-precorrin 8. Cobalt-precorrin 7 + S-Adenosyl-L-methionine <=> Cobalt-precorrin 8 + S-Adenosyl-L-homocysteine (R07775, EC 2.1.1.289). Catalysed by precorrin-6B C5,15-methyltransferase / cobalt-precorrin-6B C5,C15-methyltransferase: BAA13334_I01931.
12. Cobalt-precorrin 8 <=> Cobyrinate (R05814, EC 5.4.99.60). Catalysed by precorrin-8X/cobalt-precorrin-8 methylmutase: BAA13334_I01928.
13. Cobyrinate <=> Cob(II)yrinate a,c diamide. Cobyrinate + 2 L-Glutamine + 2 ATP + 2 H2O <=> Cob(II)yrinate a,c diamide + 2 L-Glutamate + 2 ADP + 2 Orthophosphate (R05815, EC 6.3.5.11). Catalysed by cobyrinic acid a,c-diamide synthase: BAA13334_I01909.

Reaction sequence 54 (genes listed for only part of it)
1. beta-D-Glucose 6-phosphate <=> D-Glucono-1,5-lactone 6-phosphate. Reaction R02736 (BAA13334_II00952), as in step 1 of reaction sequence 25. Alternatively: Reaction R10907 (BAA13334_II00952), as in step 1 of reaction sequence 25.
2. D-Glucono-1,5-lactone 6-phosphate <=> 6-Phospho-D-gluconate. Reaction R02035 (BAA13334_II00949), as in step 2 of reaction sequence 25.
3. 6-Phospho-D-gluconate <=> D-Ribulose 5-phosphate. Reaction R01528 (BAA13334_II00386), as in step 3 of reaction sequence 25. Alternatively: Reaction R10221 (BAA13334_II00386), as in step 3 of reaction sequence 25.
4. D-Ribulose 5-phosphate <=> D-Xylulose 5-phosphate. Reaction R01529 (BAA13334_I02609), as in step 4 of reaction sequence 33.
5. From the product of step 3: D-Ribulose 5-phosphate <=> D-Ribose 5-phosphate. Reaction R01056. No gene is listed for this step.
6. D-Ribose 5-phosphate + D-Xylulose 5-phosphate <=> Sedoheptulose 7-phosphate + D-Glyceraldehyde 3-phosphate. Reaction R01641 (BAA13334_I01220), as in step 3 of reaction sequence 33.
7. Sedoheptulose 7-phosphate + D-Glyceraldehyde 3-phosphate <=> D-Erythrose 4-phosphate + D-Fructose 6-phosphate. Reaction R08575 (BAA13334_I01101), as in step 2 of reaction sequence 33.
8. D-Erythrose 4-phosphate + D-Xylulose 5-phosphate <=> D-Fructose 6-phosphate + D-Glyceraldehyde 3-phosphate. Reaction R01067 (BAA13334_I01220), as in step 1 of reaction sequence 33.
9. D-Fructose 6-phosphate <=> alpha-D-Glucose 6-phosphate. alpha-D-Glucose 6-phosphate <=> D-Fructose 6-phosphate (R13199, EC 5.3.1.9). Catalysed by glucose-6-phosphate isomerase: BAA13334_I03467.
10. alpha-D-Glucose 6-phosphate <=> beta-D-Glucose 6-phosphate (R02739, EC 5.3.1.9). Catalysed by glucose-6-phosphate isomerase: BAA13334_I03467.

This pathway is Metabolic pathways - Brucella abortus A13334.
KEGG pathway baa01100
